Xylene degradation - Psychrobacter sp. PAMC27889
KEGG pathway psyp00622
Organism: Psychrobacter sp. PAMC27889 (Prokaryotes > Bacteria > other Gammaproteobacteria > Psychrobacter)
Genes are placed on KEGG's reference pathway by orthology. The organism may not use every step.
Only part of this genome's gene assignments is listed here.
Class: Metabolism > Xenobiotics biodegradation and metabolism

Benzoate degradation, benzoate => catechol / methylbenzoate => methylcatechol (module M00551, complete in this genome):
(1) Benzoate => (1R,6S)-1,6-Dihydroxycyclohexa-2,4-diene-1-carboxylate. Benzoate + NADH + H+ + Oxygen <=> (1R,6S)-1,6-Dihydroxycyclohexa-2,4-diene-1-carboxylate + NAD+ (R05621, EC 1.14.12.10). Catalysed by benzoate/toluate 1,2-dioxygenase subunit alpha: benA (E5677_05465); benzoate/toluate 1,2-dioxygenase subunit beta: benB (E5677_05460).
(2) (1R,6S)-1,6-Dihydroxycyclohexa-2,4-diene-1-carboxylate => Catechol. (1R,6S)-1,6-Dihydroxycyclohexa-2,4-diene-1-carboxylate + NAD+ <=> Catechol + NADH + CO2 + H+ (R00813, EC 1.3.1.25). Catalysed by dihydroxycyclohexadiene carboxylate dehydrogenase: E5677_05445.
(3) New starting compound: Toluate => cis-1,2-Dihydroxy-4-methylcyclohexa-3,5-diene-1-carboxylate. Toluate + Oxygen + NADH + H+ <=> cis-1,2-Dihydroxy-4-methylcyclohexa-3,5-diene-1-carboxylate + NAD+ (R05290, EC 1.14.12.-). Catalysed by benzoate/toluate 1,2-dioxygenase subunit alpha: benA; benzoate/toluate 1,2-dioxygenase subunit beta: benB.
(4) cis-1,2-Dihydroxy-4-methylcyclohexa-3,5-diene-1-carboxylate => 4-Methylcatechol. cis-1,2-Dihydroxy-4-methylcyclohexa-3,5-diene-1-carboxylate + NAD+ <=> 4-Methylcatechol + CO2 + NADH + H+ (R05292, EC 1.3.1.67). Catalysed by dihydroxycyclohexadiene carboxylate dehydrogenase: E5677_05445.
(5) New starting compound: o-Toluate => 1,2-Dihydroxy-6-methylcyclohexa-3,5-dienecarboxylate. o-Toluate + Oxygen + NADH + H+ <=> 1,2-Dihydroxy-6-methylcyclohexa-3,5-dienecarboxylate + NAD+ (R05428, EC 1.14.12.-). Catalysed by benzoate/toluate 1,2-dioxygenase subunit alpha: benA; benzoate/toluate 1,2-dioxygenase subunit beta: benB.
(6) 1,2-Dihydroxy-6-methylcyclohexa-3,5-dienecarboxylate => 2,3-Dihydroxytoluene. 1,2-Dihydroxy-6-methylcyclohexa-3,5-dienecarboxylate + NAD+ <=> 2,3-Dihydroxytoluene + NADH + CO2 + H+ (R05314, EC 1.3.1.68). Catalysed by dihydroxycyclohexadiene carboxylate dehydrogenase: E5677_05445.
(7) New starting compound: m-Methylbenzoate => 1,6-Dihydroxy-5-methylcyclohexa-2,4-dienecarboxylate. m-Methylbenzoate + NADH + Oxygen + H+ <=> 1,6-Dihydroxy-5-methylcyclohexa-2,4-dienecarboxylate + NAD+ (R05665, EC 1.14.12.-). Catalysed by benzoate/toluate 1,2-dioxygenase subunit alpha: benA; benzoate/toluate 1,2-dioxygenase subunit beta: benB.
(8) 1,6-Dihydroxy-5-methylcyclohexa-2,4-dienecarboxylate => 2,3-Dihydroxytoluene. 1,6-Dihydroxy-5-methylcyclohexa-2,4-dienecarboxylate + NAD+ <=> 2,3-Dihydroxytoluene + CO2 + NADH + H+ (R05309, EC 1.3.1.-). Catalysed by dihydroxycyclohexadiene carboxylate dehydrogenase: E5677_05445.

Further reactions:
- 4-Methylbenzyl alcohol => p-Tolualdehyde. 4-Methylbenzyl alcohol + NAD+ <=> p-Tolualdehyde + NADH + H+ (R05282, EC 1.1.1.90). Catalysed by aryl-alcohol dehydrogenase: E5677_07185.
- 2-Methylbenzyl alcohol => 2-Methylbenzaldehyde. 2-Methylbenzyl alcohol + NAD+ <=> 2-Methylbenzaldehyde + NADH + H+ (R05348, EC 1.1.1.90). Catalysed by aryl-alcohol dehydrogenase: E5677_07185.
- 3-Methylbenzyl alcohol => 3-Methylbenzaldehyde. 3-Methylbenzyl alcohol + NAD+ <=> 3-Methylbenzaldehyde + NADH + H+ (R05347, EC 1.1.1.90). Catalysed by aryl-alcohol dehydrogenase: E5677_07185.
- Toluate => cis-1,2-Dihydroxy-4-methylcyclohexa-3,5-diene-1-carboxylate. Toluate + Oxygen + NADPH + H+ <=> cis-1,2-Dihydroxy-4-methylcyclohexa-3,5-diene-1-carboxylate + NADP+ (R05291, EC 1.14.12.-). Catalysed by benzoate/toluate 1,2-dioxygenase subunit alpha: benA; benzoate/toluate 1,2-dioxygenase subunit beta: benB.
- cis-1,2-Dihydroxy-4-methylcyclohexa-3,5-diene-1-carboxylate => 4-Methylcatechol. cis-1,2-Dihydroxy-4-methylcyclohexa-3,5-diene-1-carboxylate + NADP+ <=> 4-Methylcatechol + CO2 + NADPH + H+ (R05293, EC 1.3.1.67). Catalysed by dihydroxycyclohexadiene carboxylate dehydrogenase: E5677_05445.

Modules complete in this genome:
- Benzoate degradation, benzoate => catechol / methylbenzoate => methylcatechol (M00551)
